Thiamine metabolism in Mycobacterium tuberculosis H37Rv
Subsystem of Mycobacterium tuberculosis H37Rv SEED model (ModelSEED/ProjectNotebooks), a genome-scale metabolic model of Mycobacterium tuberculosis H37Rv. It holds 6 reactions and 5 genes.
The model file names no subsystems; reactions are grouped by the subsystem or pathway that their identifiers have in BiGG, VMH, KEGG or MetaCyc, so a group may be only a fragment of its pathway.

reaction | equation | compartment | EC | gene rule | PMID
Thiamin hydrolase | H2O + Thiamin -> H+ + Toxopyrimidine + 4-Methyl-5--2-hydroxyethyl-thiazole | cytosol | 3.5.99.2 | unknown gene | -
ATP:4-amino-5-hydroxymethyl-2-methylpyrimidine 5-phosphotransferase | ATP + Toxopyrimidine -> ADP + 4-Amino-5-phosphomethyl-2-methylpyrimidine | cytosol | 2.7.1.49 | peg.422 | -
ATP:4-amino-2-methyl-5-phosphomethylpyrimidine phosphotransferase | ATP + 4-Amino-5-phosphomethyl-2-methylpyrimidine -> ADP + 4-Amino-2-methyl-5-diphosphomethylpyrimidine | cytosol | 2.7.4.7 | peg.422 | -
2-Methyl-4-amino-5-hydroxymethylpyrimidine-diphosphate:4-methyl-5- | H+ + 4-Methyl-5--2-phosphoethyl-thiazole + 4-Amino-2-methyl-5-diphosphomethylpyrimidine -> PPi + Thiamine phosphate | cytosol | 2.5.1.3 | peg.414 | -
ATP:thiamin-phosphate phosphotransferase | ATP + Thiamine phosphate <-> ADP + TPP | cytosol | 2.7.4.16 | peg.2979 | -
1-Deoxy-D-xylulose-5-phosphate pyruvate-lyase (carboxylating) | Pyruvate + H+ + Glyceraldehyde3-phosphate -> CO2 + 1-deoxy-D-xylulose5-phosphate | cytosol | 2.2.1.7 | (peg.2684) or (peg.3382) | -